One subsystem of mko_add_from_modelseed (xinlia/BuildGEM), a genome-scale metabolic model of Methylomonas koyamae: 7 reactions.
The model file names no subsystems; reactions are grouped by the subsystem or pathway that their identifiers have in BiGG, VMH, KEGG or MetaCyc, so a group may be only a fragment of its pathway.

1. 2-oxoadipate dehydrogenase complex, EC 1.2.4.2, 1.8.1.4, 2.3.1.61
   2-Oxoadipate + NAD + CoA => Glutaryl-CoA + NADH + CO2  (cytosol)

2. 5-Hydroxykynurenamine:oxygen oxidoreductase(deaminating)(flavin-containing), EC 1.4.3.4
   5-Hydroxykynurenamine + O2 => Quinoline-4,6-diol + NH3 + H2O2  (cytosol)

3. 3-Hydroxykynurenamine:oxygen oxidoreductase(deaminating)(flavin-containing), EC 1.4.3.4
   3-Hydroxykynurenamine + O2 => Quinoline-4,8-diol + NH3 + H2O2  (cytosol)

4. 5-Hydroxytryptamine:oxygen oxidoreductase(deaminating)(flavin-containing), EC 1.4.3.4
   Serotonin + H2O + O2 => 5-Hydroxyindoleacetaldehyde + NH3 + H2O2  (cytosol)

5. Tryptamine:oxygen oxidoreductase(deaminating)(flavin-containing), EC 1.4.3.22, 1.4.3.4, 1.4.3.6
   Tryptamine + H2O + O2 => Indoleacetaldehyde + NH3 + H2O2  (cytosol)

6. 3-Indoleacetonitrile aminohydrolase, EC 3.5.5.1
   3-Indoleacetonitrile + 2 H2O => Indoleacetate + NH3  (cytosol)

7. Hydorogen-peroxide:hydrogen-peroxide oxidoreductase, EC 1.11.1.21, 1.11.1.6
   2 3-Hydroxyanthranilate + 4 O2 => 2 O2- + Cinnavalininate + 2 H2O2 + 2 H+  (cytosol)

Subsystem: Tryptophan metabolism